One subsystem of EctoFastaAA_SEED_model (natJimenez/eukaryo_methods), a genome-scale metabolic model of an organism or community that the file does not name: 3 reactions and 2 genes.
The model file names no subsystems; reactions are grouped by the subsystem or pathway that their identifiers have in BiGG, VMH, KEGG or MetaCyc, so a group may be only a fragment of its pathway.

- NADPH + H+ + Geranylgeranyl diphosphate -> NADP + Dihydrogeranylgeranyl diphosphate in the stroma_0. dihydrogeranylgeranyl-diphosphate:NADP+ oxidoreductase (EC 1.3.1.-), encoded by CBJ30916.1 or CBJ48828.1.
- NADPH + H+ + Dihydrogeranylgeranyl diphosphate -> NADP + Tetrahydrogeranylgeranyl diphosphate in the stroma_0. tetrahydrogeranylgeranyl-diphosphate:NADP+ oxidoreductase (EC 1.3.1.-), encoded by CBJ30916.1 or CBJ48828.1.
- NADPH + H+ + Tetrahydrogeranylgeranyl diphosphate -> NADP + Phytyl diphosphate in the stroma_0. phytyl-diphosphate:NADP+ oxidoreductase (EC 1.3.1.-), encoded by CBJ48828.1 or CBJ30916.1.

Genes: CBJ30916.1, CBJ48828.1

Subsystem: phytyl diphosphate biosynthesis